Cardiolipin Biosynthesis CL(i-16:0/i-16:0/21:0/i-21:0) (PW546285)

Organism: Mus musculus
Category: Metabolic
Propagated by homology from PW467029

Summary:
Cardiolipin (CL) is an important component of the inner mitochondrial membrane where it constitutes about 20% of the total lipid composition. It is essential for the optimal function of numerous enzymes that are involved in mitochondrial energy metabolism (Wikipedia). Cardiolipin biosynthesis occurs mainly in the mitochondria, but there also exists an alternative synthesis route for CDP-diacylglycerol that takes place in the endoplasmic reticulum. This second route may supplement this pathway. All membrane-localized enzymes are coloured dark green in the image. First, dihydroxyacetone phosphate (or glycerone phosphate) from glycolysis is used by the cytosolic enzyme glycerol-3-phosphate dehydrogenase [NAD(+)] to synthesize sn-glycerol 3-phosphate. Second, the mitochondrial outer membrane enzyme glycerol-3-phosphate acyltransferase esterifies an acyl-group to the sn-1 position of sn-glycerol 3-phosphate to form 1-acyl-sn-glycerol 3-phosphate (lysophosphatidic acid or LPA). Third, the enzyme 1-acyl-sn-glycerol-3-phosphate acyltransferase converts LPA into phosphatidic acid (PA or 1,2-diacyl-sn-glycerol 3-phosphate) by esterifying an acyl-group to the sn-2 position of the glycerol backbone. PA is then transferred to the inner mitochondrial membrane to continue cardiolipin synthesis. Fourth, magnesium-dependent phosphatidate cytidylyltransferase catalyzes the conversion of PA into CDP-diacylglycerol. Fifth, CDP-diacylglycerol--glycerol-3-phosphate 3-phosphatidyltransferase synthesizes phosphatidylglycerophosphate (PGP). Sixth, phosphatidylglycerophosphatase and protein-tyrosine phosphatase dephosphorylates PGP to form phosphatidylglycerol (PG). Last, cardiolipin synthase catalyzes the synthesis of cardiolipin by transferring a phosphatidyl group from a second CDP-diacylglycerol to PG. It requires a divalent metal cation cofactor.

Reactions among these elements:
1. Dihydroxyacetone phosphate + NADH => Glycerol 3-phosphate + NAD; catalysed by Glycerol-3-phosphate dehydrogenase [NAD(+)], cytoplasmic (Gpd1)

Proteins:
Glycerol-3-phosphate dehydrogenase [NAD(+)], cytoplasmic (Gpd1, P13707); Glycerol-3-phosphate dehydrogenase [NAD(+)], cytoplasmic (Gpd1, Q5DTS5); 1-Acyl-sn-glycerol-3-phosphate acyltransferase epsilon (Agpat5, Q9D1E8); 1-acyl-sn-glycerol-3-phosphate acyltransferase epsilon (Agpat5, Q8CGN6); Phosphatidate cytidylyltransferase 2 (Cds2, Q99L43); Phosphatidate cytidylyltransferase 2 (Cds2, Q6NSU1); CDP-diacylglycerol--glycerol-3-phosphate 3-phosphatidyltransferase, mitochondrial (Pgs1, Q8BHF7); CDP-diacylglycerol--glycerol-3-phosphate 3-phosphatidyltransferase, mitochondrial (Pgs1, Q8R4R7); Phosphatidylglycerophosphatase and protein-tyrosine phosphatase 1 (Ptpmt1, Q66GT5); Phosphatidylglycerophosphatase and protein-tyrosine phosphatase 1 (Ptpmt1, Q9D622); Glycerol-3-phosphate acyltransferase; Cardiolipin synthase

Genes in the diagram:
Gpam, Crls1

Metabolites:
CDP-DG(i-16:0/i-16:0); Coenzyme A; Cytidine monophosphate; Cytidine triphosphate; Dihydroxyacetone phosphate; Glycerol 3-phosphate; Hydrogen Ion; Isohexadecanoyl-CoA; NAD; NADH; PG(16:0/16:0); Phosphate; Pyrophosphate; Water